A KEGG organism pathway
Organism: Yersinia enterocolitica 2516-87 (Prokaryotes > Bacteria > Enterobacteria > Yersinia)
Genes are placed on KEGG's reference pathway by orthology. The organism may not use every step.

Genes
  wecA (CH48_1862): undecaprenyl-phosphate alpha-N-acetylglucosaminyl 1-phosphatetransferase [K02851; EC 2.7.8.33, 2.7.8.35]
  CH48_1873: glycosyltransferase, WecB/TagA/CpsF family protein [K02852; EC 2.4.1.180]
  CH48_1871: 4-alpha-L-fucosyltransferase glycosyl transferase group 56 family protein [K12582; EC 2.4.1.325]
  pgaC (CH48_3980): poly-beta-1,6 N-acetyl-D-glucosamine synthase [K11936; EC 2.4.1.-]
  pgaD (CH48_3979): poly-beta-1,6-N-acetyl-D-glucosamine biosynthesis protein PgaD [K11937]
  cysE (CH48_1765): serine O-acetyltransferase [K00640; EC 2.3.1.30]

This pathway is Exopolysaccharide biosynthesis - Yersinia enterocolitica 2516-87.
KEGG pathway yet00543
Class: Metabolism > Glycan biosynthesis and metabolism
